C5-Branched dibasic acid metabolism - Methanothermobacter sp. THM-2
KEGG pathway metj00660
Organism: Methanothermobacter sp. THM-2 (Prokaryotes > Archaea > Methanobacteriota > Methanothermobacter)
Derived from the reference map by orthology, which does not show that the pathway is active here.
Only part of this genome's gene assignments is listed here.
Class: Metabolism > Carbohydrate metabolism

[Isoleucine biosynthesis, pyruvate => 2-oxobutanoate (module M00535, partly present)]
Step 1: Pyruvate => (R)-2-Methylmalate. Acetyl-CoA + Pyruvate + H2O <=> (R)-2-Methylmalate + CoA (R07399, EC 2.3.3.21). Catalysed by (R)-citramalate synthase: FZP68_01000.
Step 2: (R)-2-Methylmalate <=> 2-Methylmaleate. (R)-2-Methylmalate <=> 2-Methylmaleate + H2O (R03896, EC 4.2.1.35). Catalysed by 3-isopropylmalate/(R)-2-methylmalate dehydratase large subunit: FZP68_02080.
Step 3: 2-Methylmaleate <=> D-erythro-3-Methylmalate. 2-Methylmaleate + H2O <=> D-erythro-3-Methylmalate (R03898, EC 4.2.1.35). Catalysed by 3-isopropylmalate/(R)-2-methylmalate dehydratase large subunit: FZP68_02080.
Step 4: D-erythro-3-Methylmalate <=> 2-Oxobutanoate. 2-Oxobutanoate + CO2 + NADH + H+ <=> D-erythro-3-Methylmalate + NAD+ (R00994, EC 1.1.1.85). Catalysed by 3-isopropylmalate dehydrogenase: FZP68_02070.

[Further reactions]
* Pyruvate => (S)-2-Acetolactate. (S)-2-Acetolactate + CO2 <=> 2 Pyruvate (R00226, EC 2.2.1.6). Catalysed by acetolactate synthase I/II/III large subunit: FZP68_01805, FZP68_05650; acetolactate synthase I/III small subunit: ilvN (FZP68_01810).
* Itaconate <=> Itaconyl-CoA. ATP + Itaconate + CoA <=> ADP + Orthophosphate + Itaconyl-CoA (R02404, EC 6.2.1.5). Catalysed by succinyl-CoA synthetase alpha subunit: sucD (FZP68_04915).
